Path2Models BMID000000142152: Taurine and hypotaurine metabolism
Organism: Helicobacter pylori (strain F30)
5 reactions and 6 genes.
The model assigns no subsystems; reactions are grouped by the KEGG pathway of their KEGG reaction, so a group may be only a fragment of its pathway. Arrows are two-way because the pipeline did not curate directions.

- H2O + L-alanine zwitterion + NAD(+) ⇌ H(+) + NADH(2-) + NH4(+) + pyruvate in the intracellular. L-Alanine:NAD+ oxidoreductase (deaminating) (EC 1.4.1.1), encoded by HPF30_1412. KEGG R00396.
- H2O + NAD(+) + L-glutamate ⇌ H(+) + NADH(2-) + NH4(+) + 2-oxoglutarate in the intracellular. L-glutamate:NAD+ oxidoreductase (deaminating) (EC 1.4.1.2, 1.4.1.3, 1.4.1.4), encoded by HPF30_0313 or HPF30_0659. KEGG R00243.
- CoA + acetyl phosphate(2-) ⇌ acetyl-CoA(4-) + phosphate in the intracellular. acetyl-CoA:phosphate acetyltransferase (EC 2.3.1.8), encoded by HPF30_0434. KEGG R00230.
- taurine + (5-L-Glutamyl)-peptide ⇌ a peptide + 5-Glutamyl-taurine in the intracellular. (5-L-glutamyl)-peptide:taurine 5-glutamyltransferase (EC 2.3.2.2), encoded by HPF30_0271. KEGG R01687.
- acetyl phosphate(2-) + ADP ⇌ acetate + ATP in the intracellular. ATP:acetate phosphotransferase (EC 2.7.2.1, 2.7.2.15), encoded by HPF30_0435. KEGG R00315.

Genes: HPF30_1412, HPF30_0434, HPF30_0271, HPF30_0435, HPF30_0313, HPF30_0659